Cardiolipin Biosynthesis CL(15:0/a-17:0/i-17:0/25:0) (SMP0300763)

Organism: Mus musculus
Category: Metabolite Pathway / Metabolic

Summary
Cardiolipin (CL) is an important component of the inner mitochondrial membrane where it constitutes about 20% of the total lipid composition. It is essential for the optimal function of numerous enzymes that are involved in mitochondrial energy metabolism (Wikipedia). Cardiolipin biosynthesis occurs mainly in the mitochondria, but there also exists an alternative synthesis route for CDP-diacylglycerol that takes place in the endoplasmic reticulum. This second route may supplement this pathway. All membrane-localized enzymes are coloured dark green in the image. First, dihydroxyacetone phosphate (or glycerone phosphate) from glycolysis is used by the cytosolic enzyme glycerol-3-phosphate dehydrogenase [NAD(+)] to synthesize sn-glycerol 3-phosphate. Second, the mitochondrial outer membrane enzyme glycerol-3-phosphate acyltransferase esterifies an acyl-group to the sn-1 position of sn-glycerol 3-phosphate to form 1-acyl-sn-glycerol 3-phosphate (lysophosphatidic acid or LPA). Third, the enzyme 1-acyl-sn-glycerol-3-phosphate acyltransferase converts LPA into phosphatidic acid (PA or 1,2-diacyl-sn-glycerol 3-phosphate) by esterifying an acyl-group to the sn-2 position of the glycerol backbone. PA is then transferred to the inner mitochondrial membrane to continue cardiolipin synthesis. Fourth, magnesium-dependent phosphatidate cytidylyltransferase catalyzes the conversion of PA into CDP-diacylglycerol. Fifth, CDP-diacylglycerol--glycerol-3-phosphate 3-phosphatidyltransferase synthesizes phosphatidylglycerophosphate (PGP). Sixth, phosphatidylglycerophosphatase and protein-tyrosine phosphatase dephosphorylates PGP to form phosphatidylglycerol (PG). Last, cardiolipin synthase catalyzes the synthesis of cardiolipin by transferring a phosphatidyl group from a second CDP-diacylglycerol to PG. It requires a divalent metal cation cofactor.

References
PMID 3027100, PMID 3755721, PMID 3015943, PMID 1721057, PMID 16682971, PMID 16141072